One subsystem of Path2Models BMID000000140210, a genome-scale metabolic model of Streptomyces scabies (strain 87.22): 1 reaction and 3 genes.
The model assigns no subsystems; reactions are grouped by the KEGG pathway of their KEGG reaction, so a group may be only a fragment of its pathway. Arrows are two-way because the pipeline did not curate directions.

- H2O + dTDP-4-dehydro-6-deoxy-alpha-D-glucose <-> dTDP-alpha-D-glucose in the intracellular. dTDPglucose 4,6-hydro-lyase (EC 4.2.1.46), encoded by SCAB_21411 or SCAB_84041 or MetaCyc_GJ76_8228_MONOMER.

Genes: SCAB_21411, SCAB_84041, MetaCyc_GJ76_8228_MONOMER

Subsystem: Biosynthesis of vancomycin group antibiotics